One subsystem of AGORA2 Escherichia coli 2722950, a genome-scale metabolic model of Escherichia coli 2722950, version 2.01: 37 reactions and 43 genes.

reaction | equation | compartment | EC | gene rule | PMID
2-Aryl-2-methylmalonate carboxy-lyase | 2-Aryl-2-methylmalonate + H+ ⇌ 2-Arylpropionate + CO2 | cytosol | - | WP_001649095.1 or EC2722950_RS14285 | -
alcophosphamide:NAD+ oxidoreductase | Aldophosphamide + H+ + NADH ⇌ Alcophosphamide + NAD+ | cytosol | - | EC2722950_RS03085 or EC2722950_RS09095 or EC2722950_RS24385 or EC2722950_RS20780 or WP_000741518.1 or EC2722950_RS08020 or WP_001058802.1 | -
2-carboxybenzaldehyde dehydrogenase | H2O + NAD+ + o-Formylbenzoic acid ⇌ 2 H+ + NADH + Phthalate | cytosol | - | WP_000799956.1 or EC2722950_RS19960 | -
Cyclohexylamine:oxygen oxidoreductase (deaminating) | Cyclohexylamine + H2O + O2 → Cyclohexanone + Hydrogen peroxide + Ammonium | cytosol | - | EC2722950_RS15005 or WP_024168965.1 | -
(1-Hydroxycyclohexan-1-yl)acetyl-CoA cyclohexanone-lyase | (1-Hydroxycyclohexan-1-yl)acetyl-CoA ⇌ Acetyl-CoA + Cyclohexanone + H+ | cytosol | - | WP_001013499.1 or EC2722950_RS03215 | -
cyclic-imide amidohydrolase (decyclicizing) | H2O + 2,5-Pyrroledione ⇌ H+ + Maleamate | cytosol | - | WP_001738392.1 | -
cis-3-Chloro-2-propene-1-ol:NAD+ oxidoreductase | cis-3-Chloro-2-propene-1-ol + NAD+ ⇌ cis-3-Chloroallyl aldehyde + H+ + NADH | cytosol | - | EC2722950_RS09095 or EC2722950_RS03085 or EC2722950_RS24385 or EC2722950_RS20780 or WP_000741518.1 or EC2722950_RS08020 or WP_001058802.1 | -
Cephalosporin-C acetylhdrolase | Cephalosporin C + H2O ⇌ Acetate + Deacetylcephalosporin C + H+ | cytosol | - | WP_001336442.1 | -
Malonyl-CoA:3,4-dichloroaniline N-malonyltransferase | 3,4-Dichloroaniline + Malonyl-CoA ⇌ N-(3,4-Dichlorophenyl)-malonamate + CoA | cytosol | - | WP_000187925.1 or EC2722950_RS09020 | -
Dichloromethane chloride-lyase (chloride-hydrolysing) | Dichloromethane + H2O ⇌ 2 Hydrochloric Acid + formaldehyde | cytosol | - | EC2722950_RS21945 or WP_001738618.1 or EC2722950_RS18055 | -
formaldehyde:NAD+ oxidoreductase (mycothiol-formylating) | formaldehyde + Mycothiol + NAD+ ⇌ H+ + NADH + S-Formylmycothiol | cytosol | - | WP_000799956.1 or EC2722950_RS19960 | -
5,6-dihydro-5-fluorouracil amidohydrolase | 5,6-Dihydro-5-fluorouracil + H2O ⇌ alpha-Fluoro-beta-ureidopropionic acid + H+ | cytosol | - | EC2722950_RS23800 or EC2722950_RS00010 | -
5-deoxy-5-fluorocytidine aminohydrolase | 5-Deoxy-5-fluorocytidine + H2O + H+ ⇌ 5-Deoxy-5-fluorouridine + Ammonium | cytosol | - | EC2722950_RS04160 | -
N-Formimino-L-aspartate iminohydrolase | H2O + N-Formimino-L-aspartate ⇌ N-Formyl-L-aspartate + Ammonium | cytosol | - | EC2722950_RS04095 | -
ATP:5-fluorodeoxyuridine 5-phosphotransferase | 5-Fluorodeoxyuridine + ATP ⇌ 5-Fluorodeoxyuridine monophosphate + ADP | cytosol | - | WP_001173676.1 | -
ATP:5-fluorouridine 5-phosphotransferase | 5-Fluorouridine + ATP ⇌ 5-Fluorouridine monophosphate + ADP | cytosol | - | EC2722950_RS16130 or WP_001738389.1 | -
5-fluorouridine monophosphate:diphosphate phospho-alpha-D-ribosyl-transferase | 5-Fluorouracil + H+ + 5-Phospho-alpha-D-ribose 1-diphosphate ⇌ 5-Fluorouridine monophosphate + Diphosphate | cytosol | - | WP_001413605.1 or EC2722950_RS14025 | -
ATP:guanidinoethyyl-methyl-phosphate phosphotransferase | ATP + Guanidinoethyl methyl phosphate ⇌ ADP + H+ + N-Phosphoguanidinoethyl methyl phosphate | cytosol | - | WP_000529576.1 or EC2722950_RS14610 | -
4-Hydroxybenzoylformate carboxy-lyase | 4-Hydroxybenzoylformate + H+ ⇌ 4-Hydroxybenzaldehyde (iJN746) + CO2 | cytosol | - | EC2722950_RS10860 | -
Trichloroethanol:NAD+ Oxidoreductase | Chloral Hydrate + H+ + NADH → Trichloroethanol + H2O + NAD+ | cytosol | 1.1.1.1 | EC2722950_RS03085 or EC2722950_RS09095 or EC2722950_RS24385 or EC2722950_RS20780 or WP_000741518.1 or EC2722950_RS08020 or WP_001058802.1 | -
4-Hydroxymethylsalicylaldehyde: NAD+ Oxidoreductase | 2-Hydroxy-4-hydroxymethyl-benzaldehyde + H2O + NAD+ ⇌ 4-Hydroxymethylsalicylate + 2 H+ + NADH | cytosol | - | WP_000799956.1 or EC2722950_RS19960 | -
1-Hydroxy-2-naphthaldehyde: NAD+ Oxidoreductase | 1-Hydroxy-2-naphthaldehyde + H2O + NAD+ ⇌ 1-Hydroxy-2-naphthoate + 2 H+ + NADH | cytosol | - | EC2722950_RS19960 or WP_000799956.1 | -
2-hydroxy-6-oxocyclohexane-1-carbonyl-CoA hydrolase (decyclizing) | 6-Oxo-2-hydroxycyclohexane-1-carboxyl-CoA + H2O ⇌ 3-Hydroxypimelyl-CoA + H+ | cytosol | - | EC2722950_RS03230 or WP_001738276.1 or EC2722950_RS13205 or WP_001412674.1 | -
4-hydroxy-5-phenyltetrahydro-1,3-oxazin-2-one:NAD+ oxidoreductase | 4-Hydroxy-5-phenyltetrahydro-1,3-oxazin-2-one + NAD+ ⇌ 5-Phenyl-1,3-oxazinane-2,4-dione + H+ + NADH | cytosol | - | EC2722950_RS09095 or EC2722950_RS03085 or EC2722950_RS20780 or EC2722950_RS24385 or EC2722950_RS08020 or WP_000741518.1 or WP_001058802.1 | -
3-Isopropylbut-3-enoyl-CoA thioesterase | 3-Isopropylbut-3-enoyl-CoA + H2O ⇌ 3-Isopropylbut-3-enoic acid + CoA + 2 H+ | cytosol | - | EC2722950_RS03230 or WP_001738276.1 or EC2722950_RS13205 or WP_001412674.1 | -
2-Ketocyclohexane-1-carboxyl-CoA Hydrolase | 2-Oxocyclohexane-1-carbonyl-CoA + H2O ⇌ 2 H+ + Pimeloyl-CoA | cytosol | - | EC2722950_RS13205 or WP_001412674.1 or WP_001738276.1 or EC2722950_RS03230 | -
ATP:5-methyldeoxycytidine-5-phosphate phosphotransferase | ATP + Deoxy-5-methylcytidylate ⇌ 5-Methyldeoxycytidine diphosphate + ADP | cytosol | - | WP_000224573.1 | -
3-Methylsalicylaldehyde: NAD+ Oxidoreductase | H2O + 2-Hydroxy-3-methylbenzaldehyde + NAD+ ⇌ 3-Methylsalicylate + 2 H+ + NADH | cytosol | - | WP_000799956.1 or EC2722950_RS19960 | -
1-Naphthaldehyde: NAD+ Oxidoreductase | 1-Naphthaldehyde + H2O + NAD+ ⇌ alpha-Naphthoic acid + 2 H+ + NADH | cytosol | - | WP_000799956.1 or EC2722950_RS19960 | -
2-Naphthaldehyde: NAD+ Oxidoreductase | 2-Naphthaldehyde + H2O + NAD+ ⇌ beta-Naphthoic acid + 2 H+ + NADH | cytosol | - | WP_000799956.1 or EC2722950_RS19960 | -
Penicillin hydrolase | H2O + Penicillin ⇌ H+ + Penicilloic acid | cytosol | - | EC2722950_RS00010 or EC2722950_RS23800 | -
Pentanamide amidohydrolase | H2O + Pentanamide ⇌ Valeric Acid + Ammonium | cytosol | - | WP_000912724.1 | -
Penicillin G Hydrolase | H2O + Penicillin G → Benzylpenicilloic acid + H+ | cytosol | - | EC2722950_RS23800 or EC2722950_RS00010 | -
2-phenyl-1,3-propanediol monocarbamate:NAD+ oxidoreductase | 2-Phenyl-1,3-propanediol monocarbamate + NAD+ ⇌ 3-Carbamoyl-2-phenylpropionaldehyde + H+ + NADH | cytosol | - | EC2722950_RS24385 or EC2722950_RS20780 or EC2722950_RS09095 or EC2722950_RS03085 or WP_001058802.1 or WP_000741518.1 or EC2722950_RS08020 | -
trans-3-Chloro-2-propene-1-ol:NAD+ oxidoreductase | NAD+ + trans-3-Chloro-2-propene-1-ol ⇌ H+ + NADH + trans-3-Chloroallyl aldehyde | cytosol | - | EC2722950_RS24385 or EC2722950_RS20780 or EC2722950_RS03085 or EC2722950_RS09095 or WP_001058802.1 or WP_000741518.1 or EC2722950_RS08020 | -
6-thioinosine 5-monophosphate:NAD+ oxidoreductase | 6-Thioinosine 5-monophosphate + H2O + NAD+ ⇌ 6-Thioxanthine 5-monophosphate + H+ + NADH | cytosol | - | WP_001299507.1 | -
ATP:viomycin O-phosphotransferase | ATP + Viomycin ⇌ ADP + H+ + O-Phosphoviomycin | cytosol | - | EC2722950_RS23105 or WP_000002907.1 | -

Subsystem: Xenobiotics metabolism